SRR9275386.asm1 (Gibbons-Lab/2021_microbiome_course_data): Riboflavin metabolism
Organism: an organism or community that the file does not name
3 reactions and 6 genes.
The model file names no subsystems; reactions are grouped by the subsystem or pathway that their identifiers have in BiGG, VMH, KEGG or MetaCyc, so a group may be only a fragment of its pathway.

reaction | equation | compartment | EC | gene rule | PMID
Acid phosphatase (FMN) | FMN C17H19N4O9P + H2O -> Phosphate + Riboflavin C17H20N4O6 | cytosol | 3.1.3.102, 3.1.3.2 | k141_137_4 or k141_176_5 or k141_187_66 or k141_71_9 | -
GTP cyclohydrolase II | GTP + 3 H2O -> 2 5 Diamino 6 hydroxy 4 5 phosphoribosylamino pyrimidine + Formate + 2 H+ + Diphosphate | cytosol | - | k141_62_2 | -
Diaminohydroxyphosphoribosylaminopyrimidine deaminase | 2 5 Diamino 6 hydroxy 4 5 phosphoribosylamino pyrimidine + H2O + H+ -> 5-Amino-6-(5'-phosphoribosylamino)uracil + Ammonium | cytosol | - | k141_39_37 | -